Bacterial secretion system - Granulibacter bethesdensis CGDNIH4
KEGG pathway gbs03070
Organism: Granulibacter bethesdensis CGDNIH4 (Prokaryotes > Bacteria > Alphaproteobacteria > Granulibacter)
Derived from the reference map by orthology, which does not show that the pathway is active here.
Class: Environmental Information Processing > Membrane transport

Genes:
- GbCGDNIH4_0932: Type I secretion outer membrane protein [K12340]
- GbCGDNIH4_0194: Type I secretion adaptor protein (HlyD family) [K11003]
- GbCGDNIH4_0193: Type I protein secretion transmembrane subunit [K11004]
- GbCGDNIH4_1765: General secretion pathway protein D [K02453]
- GbCGDNIH4_1757: General secretion pathway protein F [K02455]
- GbCGDNIH4_1767: General secretion pathway protein G [K02456]
- GbCGDNIH4_1758: General secretion pathway protein H [K02457]
- GbCGDNIH4_1759: General secretion pathway protein I [K02458]
- GbCGDNIH4_1766: General secretion pathway protein K [K02460]
- GbCGDNIH4_1761: General secretion pathway protein L [K02461]
- GbCGDNIH4_1762: General secretion pathway protein M [K02462]
- GbCGDNIH4_1756: General secretion pathway protein E [K02454; EC 7.4.2.8]
- GbCGDNIH4_1446: Protein translocase subunit secD [K03072]
- GbCGDNIH4_1447: Protein translocase subunit secF [K03074]
- GbCGDNIH4_2042: Protein translocase subunit secE [K03073]
- GbCGDNIH4_0827: Protein translocase subunit secG [K03075]
- GbCGDNIH4_0574: Protein translocase subunit secY [K03076]
- GbCGDNIH4_1247: Protein translocase subunit YajC [K03210]
- GbCGDNIH4_0726: 60 kDa inner membrane protein YIDC [K03217]
- GbCGDNIH4_0622: Protein translocase subunit secA [K03070; EC 7.4.2.8]
- GbCGDNIH4_1498: Cell division protein ftsY [K03110]
- GbCGDNIH4_2336: Protein translocase subunit secB [K03071]
- GbCGDNIH4_1610: Signal recognition particle, subunit ffh/srp54 [K03106; EC 3.6.5.4]
- GbCGDNIH4_2264: Sec-independent protein translocase protein tatA [K03116]
- GbCGDNIH4_1254: Sec-independent protein translocase protein tatB [K03117]
- GbCGDNIH4_1253: Sec-independent protein translocase protein tatC [K03118]
- GbCGDNIH4_7227: Attachment mediating protein VirB1 [K03194]
